AGORA2 Pseudomonas fluorescens Q8r1 96, a genome-scale metabolic model of Pseudomonas fluorescens Q8r1 96: subsystems with one or two reactions
Reactions are grouped by the subsystem they have in other AGORA2 strains.

1. 3-Hydroxypropionyl-CoA hydro-lyase
   3-hydroxypropanoyl-CoA(4-) <-> Water + acryloyl-CoA(4-)  (cytoplasm)
   Genes: PFLQ8_RS06090 or PFLQ8_RS26650 or PFLQ8_RS19330
Subsystem: Carbon fixation pathways in prokaryotes

1. Acylamide aminohydrolase, EC 3.5.1.4
   Benzamide + Water -> benzoate + Ammonium  (cytoplasm)
   Genes: PFLQ8_RS02505 or PFLQ8_RS23360 or PFLQ8_RS10035
Subsystem: Aminobenzoate degradation

1. Benzamide diffusion extracellular to periplasm
   Benzamide [extracellular] <-> Benzamide [periplasm]
2. NADH:flavorubredoxin oxidoreductase, EC 1.7.1.14
   proton + Nicotinamide adenine dinucleotide - reduced + 2 Nitric oxide -> Water + Nitrous oxide + Nicotinamide adenine dinucleotide  (cytoplasm)
   Genes: PFLQ8_RS12645 or PFLQ8_RS12650
Subsystem: Transport, extracellular

1. Glucose-1-Phosphate Thymidylyltransferase, EC 2.7.7.24
   dTTP + D-Glucose 1-phosphate + proton -> dTDP-glucose(2-) + Diphosphate  (cytoplasm)
   Genes: PFLQ8_RS26575
2. DTDPglucose 4, 6-Dehydratase, EC 4.2.1.46
   dTDP-glucose(2-) -> dTDP-4-dehydro-6-deoxy-alpha-D-glucose(2-) + Water  (cytoplasm)
   Genes: PFLQ8_RS13810 or PFLQ8_RS26570
Subsystem: Nucleotide sugar metabolism

1. glutamyl-tRNA reductase, EC 1.2.1.70
   L-Glutamyl-tRNA(Glu) + proton + Nicotinamide adenine dinucleotide phosphate - reduced -> L-Glutamate 1-semialdehyde + Nicotinamide adenine dinucleotide phosphate + tRNA (Glu)  (cytoplasm)
   Genes: PFLQ8_RS04695
2. Glutamyl-tRNA synthetase, EC 6.1.1.17
   ATP + L-glutamate + tRNA (Glu) -> AMP + L-Glutamyl-tRNA(Glu) + Diphosphate  (cytoplasm)
   Genes: PFLQ8_RS09215
Subsystem: tRNA Charging

1. GTP Cyclohydrolase I, EC 3.5.4.16
   GTP + Water -> 7,8-dihydroneopterin 3-triphosphate(4-) + Formate + proton  (cytoplasm)
   Genes: 1038923.3.4191_1.peg or 1038923.3.4758_1.peg or 1038923.3.5727_2.peg
2. Tetrahydrobiopterin-4A-Carbinolamine Dehydratase
   4a-hydroxytetrahydrobiopterin -> 6,7-dihydrobiopterin + Water  (cytoplasm)
   Genes: PFLQ8_RS20850
Subsystem: Tetrahydrobiopterin metabolism

1. Carboxylic Acid Dissociation, EC 4.2.1.1
   Carbon dioxide + Water <-> proton + Bicarbonate  (cytoplasm)
   Genes: PFLQ8_RS04550 or PFLQ8_RS27650
Subsystem: Miscellaneous

1. isochorismatase, EC 3.3.2.1
   Water + Isochorismate -> 2,3-Dihydro-2,3-dihydroxybenzoate + Pyruvate  (cytoplasm)
   Genes: PFLQ8_RS18520 or PFLQ8_RS03105 or PFLQ8_RS07665 or PFLQ8_RS22330 or PFLQ8_RS10720
Subsystem: Biosynthesis of siderophore group nonribosomal peptides

1. phosphonoacetaldehyde hydrolase, EC 3.11.1.1
   Water + Phosphonoacetaldehyde -> Acetaldehyde + hydrogenphosphate  (cytoplasm)
   Genes: PFLQ8_RS28015
Subsystem: Aminophosphonate metabolism

1. Inorganic Diphosphatase, EC 3.6.1.1
   Water + Diphosphate -> proton + 2 hydrogenphosphate  (cytoplasm)
   Genes: PFLQ8_RS03460
Subsystem: Oxidative phosphorylation

1. RE1944, EC 2.3.1.65
   ATP + Lipoate <-> lipoyl-AMP(1-) + Diphosphate  (cytoplasm)
   Genes: PFLQ8_RS02730
Subsystem: Lipoate metabolism

1. Selenophosphate Synthase, EC 2.7.9.3
   ATP + Water + Selenide -> AMP + hydrogenphosphate + Selenophosphate  (cytoplasm)
   Genes: PFLQ8_RS18450
Subsystem: Selenoamino acid metabolism